One subsystem of Achromobacter xylosoxidans GCA_016599195.1 (cristalzucsd/Achromobacter_xylosoxidans), a genome-scale metabolic model of Achromobacter xylosoxidans: 14 reactions and 12 genes.
The model file names no subsystems; reactions are grouped by the subsystem or pathway that their identifiers have in BiGG, VMH, KEGG or MetaCyc, so a group may be only a fragment of its pathway.

reaction | equation | compartment | EC | gene rule | PMID
Murein polymerizing transglycosylase | 2 Undecaprenyl-diphospho-N-acetylmuramoyl-(N-acetylglucosamine)-L-ala-D-glu-meso-2,6-diaminopimeloyl-D-ala-D-ala [cytoplasm] → 2 H+ [cytoplasm] + Two linked disacharide pentapeptide murein units (uncrosslinked, middle of chain) [periplasm] + 2 Undecaprenyl diphosphate [cytoplasm] | several | - | (G_MBK1978058__46__1 [MBK1978058.1] and G_MBK1977846__46__1 [MBK1977846.1]) or (G_MBK1979278__46__1 [MBK1979278.1] and G_MBK1978058__46__1 [MBK1978058.1]) or (G_MBK1980914__46__1 [MBK1980914.1] and G_MBK1978058__46__1 [MBK1978058.1]) or (G_MBK1983007__46__1 [MBK1983007.1] and G_MBK1978058__46__1 [MBK1978058.1]) | -
Murein polymerizing transglycosylase 2 (three linked units) | Two linked disacharide pentapeptide murein units (uncrosslinked, middle of chain) [periplasm] + Undecaprenyl-diphospho-N-acetylmuramoyl-(N-acetylglucosamine)-L-ala-D-glu-meso-2,6-diaminopimeloyl-D-ala-D-ala [cytoplasm] → H+ [cytoplasm] + Undecaprenyl diphosphate [cytoplasm] + Three linked disacharide pentapeptide murein units (uncrosslinked, middle of chain) [periplasm] | several | - | (G_MBK1978058__46__1 [MBK1978058.1] and G_MBK1977846__46__1 [MBK1977846.1]) or (G_MBK1979278__46__1 [MBK1979278.1] and G_MBK1978058__46__1 [MBK1978058.1]) or (G_MBK1980914__46__1 [MBK1980914.1] and G_MBK1978058__46__1 [MBK1978058.1]) or (G_MBK1983007__46__1 [MBK1983007.1] and G_MBK1978058__46__1 [MBK1978058.1]) | -
Murein crosslinking transpeptidase 1A:(A2pm->D-ala) (periplasm) | Three linked disacharide pentapeptide murein units (uncrosslinked, middle of chain) → Three disacharide linked murein units (pentapeptide crosslinked tetrapeptide (A2pm->D-ala) tetrapeptide corsslinked tetrapeptide (A2pm->D-ala)) (middle of chain) + 2 D-Alanine | periplasm | - | (G_MBK1982826__46__1 [MBK1982826.1] and G_MBK1978054__46__1 [MBK1978054.1] and G_MBK1979278__46__1 [MBK1979278.1]) or (G_MBK1982826__46__1 [MBK1982826.1] and G_MBK1978054__46__1 [MBK1978054.1] and G_MBK1983007__46__1 [MBK1983007.1]) | -
Murein D,D-carboxypeptidase (murein5px4px4p) (periplasm) | H2O + Three disacharide linked murein units (pentapeptide crosslinked tetrapeptide (A2pm->D-ala) tetrapeptide corsslinked tetrapeptide (A2pm->D-ala)) (middle of chain) → D-Alanine + Three disacharide linked murein units (tetrapeptide crosslinked tetrapeptide (A2pm->D-ala) & tetrapeptide corsslinked tetrapeptide (A2pm->D-ala)) (middle of chain) | periplasm | 3.4.16.4 | G_MBK1981677__46__1 [MBK1981677.1] or G_MBK1981898__46__1 [MBK1981898.1] or G_MBK1981898__46__1 [MBK1981898.1] or G_MBK1982826__46__1 [MBK1982826.1] or G_MBK1982932__46__1 [MBK1982932.1] | -
Murein D,D-carboxypeptidase (murein5p5p) (periplasm) | Two linked disacharide pentapeptide murein units (uncrosslinked, middle of chain) + H2O → Two linked disacharide pentapeptide and tetrapeptide murein units (uncrosslinked, middle of chain) + D-Alanine | periplasm | 3.4.16.4 | G_MBK1981677__46__1 [MBK1981677.1] or G_MBK1981898__46__1 [MBK1981898.1] or G_MBK1981898__46__1 [MBK1981898.1] or G_MBK1982826__46__1 [MBK1982826.1] or G_MBK1982932__46__1 [MBK1982932.1] | -
Murein D,D-carboxypeptidase (murein5p4p) (periplasm) | H2O + Two linked disacharide pentapeptide and tetrapeptide murein units (uncrosslinked, middle of chain) → Two linked disacharide tetrapeptide murein units (uncrosslinked, middle of chain) + D-Alanine | periplasm | 3.4.16.4 | G_MBK1981677__46__1 [MBK1981677.1] or G_MBK1981898__46__1 [MBK1981898.1] or G_MBK1981898__46__1 [MBK1981898.1] or G_MBK1982826__46__1 [MBK1982826.1] or G_MBK1982932__46__1 [MBK1982932.1] | -
Murein L,D-carboxypeptidase (murein4p4p) (periplasm) | H2O + Two linked disacharide tetrapeptide murein units (uncrosslinked, middle of chain) → D-Alanine + Two linked disacharide tetrapeptide and tripeptide murein units (uncrosslinked, middle of chain) | periplasm | 3.4.17.13 | G_MBK1980058__46__1 [MBK1980058.1] or G_MBK1979796__46__1 [MBK1979796.1] | -
Murein L,D-carboxypeptidase (murein4p3p) (periplasm) | H2O + Two linked disacharide tetrapeptide and tripeptide murein units (uncrosslinked, middle of chain) → Two linked disacharide tripeptide murein units (uncrosslinked, middle of chain) + D-Alanine | periplasm | 3.4.17.13 | G_MBK1980058__46__1 [MBK1980058.1] or G_MBK1979796__46__1 [MBK1979796.1] | -
Murein L,D-carboxypeptidase (murein5p5p) (periplasm) | Two linked disacharide pentapeptide murein units (uncrosslinked, middle of chain) + H2O → D-Alanyl-D-alanine + Two linked disacharide pentapeptide and tripeptide murein units (uncrosslinked, middle of chain) | periplasm | 3.4.17.13 | G_MBK1980058__46__1 [MBK1980058.1] or G_MBK1979796__46__1 [MBK1979796.1] | -
Murein D,D-carboxypeptidase (murein5p3p) (periplasm) | H2O + Two linked disacharide pentapeptide and tripeptide murein units (uncrosslinked, middle of chain) → D-Alanine + Two linked disacharide tetrapeptide and tripeptide murein units (uncrosslinked, middle of chain) | periplasm | 3.4.16.4 | G_MBK1981677__46__1 [MBK1981677.1] or G_MBK1981898__46__1 [MBK1981898.1] or G_MBK1981898__46__1 [MBK1981898.1] or G_MBK1982826__46__1 [MBK1982826.1] or G_MBK1982932__46__1 [MBK1982932.1] | -
Murein crosslinking transpeptidase 1A:(A2pm->D-ala) (periplasm) | Two linked disacharide pentapeptide murein units (uncrosslinked, middle of chain) → Two disacharide linked murein units, pentapeptide crosslinked tetrapeptide (A2pm->D-ala) (middle of chain) + D-Alanine | periplasm | - | (G_MBK1982826__46__1 [MBK1982826.1] and G_MBK1978054__46__1 [MBK1978054.1] and G_MBK1979278__46__1 [MBK1979278.1]) or (G_MBK1982826__46__1 [MBK1982826.1] and G_MBK1978054__46__1 [MBK1978054.1] and G_MBK1983007__46__1 [MBK1983007.1]) | -
Murein D,D-carboxypeptidase (murein5px4p) (periplasm) | H2O + Two disacharide linked murein units, pentapeptide crosslinked tetrapeptide (A2pm->D-ala) (middle of chain) → Two disacharide linked murein units, tetrapeptide corsslinked tetrapeptide (A2pm->D-ala) (middle of chain) + D-Alanine | periplasm | 3.4.16.4 | G_MBK1981677__46__1 [MBK1981677.1] or G_MBK1982932__46__1 [MBK1982932.1] or G_MBK1981898__46__1 [MBK1981898.1] or G_MBK1981677__46__1 [MBK1981677.1] or G_MBK1982932__46__1 [MBK1982932.1] or G_MBK1981677__46__1 [MBK1981677.1] or G_MBK1982932__46__1 [MBK1982932.1] | -
Murein L,D-carboxypeptidase (murein5px4p) (periplasm) | H2O + Two disacharide linked murein units, pentapeptide crosslinked tetrapeptide (A2pm->D-ala) (middle of chain) → Two disacharide linked murein units, tripeptide crosslinked tetrapeptide (A2pm->D-ala) (middle of chain) + D-Alanyl-D-alanine | periplasm | 3.4.17.13 | G_MBK1980058__46__1 [MBK1980058.1] or G_MBK1979796__46__1 [MBK1979796.1] | -
Murein L,D-carboxypeptidase (murein5px3p) (periplasm) | H2O + Two disacharide linked murein units, pentapeptide corsslinked tripeptide (A2pm->A2pm) (middle of chain) → D-Alanyl-D-alanine + Two disacharide linked murein units, tripeptide crosslinked tripeptide (A2pm->A2pm) (middle of chain) | periplasm | 3.4.17.13 | G_MBK1980058__46__1 [MBK1980058.1] or G_MBK1979796__46__1 [MBK1979796.1] | -

Subsystem: Murein Biosynthesis